Pathway: Cysteine and methionine metabolism - Bradyrhizobium sp. SK17
KEGG pathway brk00270
Organism: Bradyrhizobium sp. SK17 (Prokaryotes > Bacteria > Alphaproteobacteria > Bradyrhizobium)
Derived from the reference map by orthology, which does not show that the pathway is active here.
Class: Metabolism > Amino acid metabolism

[Cysteine biosynthesis, serine => cysteine (module M00021, complete in this genome)]
1) L-Serine <=> O-Acetyl-L-serine. L-Serine + Acetyl-CoA <=> O-Acetyl-L-serine + CoA (R00586, EC 2.3.1.30). Catalysed by serine O-acetyltransferase: CWS35_11535, CWS35_13070, cysE (CWS35_29910).
2) O-Acetyl-L-serine + Hydrogen sulfide => L-Cysteine. O-Acetyl-L-serine + Hydrogen sulfide <=> L-Cysteine + Acetate (R00897, EC 2.5.1.47). Catalysed by cysteine synthase: CWS35_20205, cysK (CWS35_24025), CWS35_25345, CWS35_33880.

[Methionine biosynthesis, aspartate => homoserine => methionine (module M00017, partly present)]
1) L-Aspartate => 4-Phospho-L-aspartate. ATP + L-Aspartate <=> ADP + 4-Phospho-L-aspartate (R00480, EC 2.7.2.4). Catalysed by aspartate kinase: CWS35_04360.
2) 4-Phospho-L-aspartate => L-Aspartate 4-semialdehyde. L-Aspartate 4-semialdehyde + Orthophosphate + NADP+ <=> 4-Phospho-L-aspartate + NADPH + H+ (R02291, EC 1.2.1.11). Catalysed by aspartate-semialdehyde dehydrogenase: CWS35_06925, CWS35_23995.
3) L-Aspartate 4-semialdehyde <=> L-Homoserine. L-Homoserine + NAD+ <=> L-Aspartate 4-semialdehyde + NADH + H+ (R01773, EC 1.1.1.3). Catalysed by homoserine dehydrogenase: CWS35_23380. Alternatively: L-Homoserine + NADP+ <=> L-Aspartate 4-semialdehyde + NADPH + H+ (R01775, EC 1.1.1.3). Catalysed by homoserine dehydrogenase: CWS35_23380.
4) L-Homoserine <=> O-Succinyl-L-homoserine. Succinyl-CoA + L-Homoserine <=> CoA + O-Succinyl-L-homoserine (R01777, EC 2.3.1.46). Catalysed by homoserine O-acetyltransferase/O-succinyltransferase: CWS35_05250, CWS35_08550, CWS35_11575, CWS35_12340, CWS35_14715, CWS35_19875; homoserine O-succinyltransferase/O-acetyltransferase: CWS35_04100.
5) O-Succinyl-L-homoserine => L-Cystathionine. Reaction R03260. No gene is listed for this step.
6) From the product of step 3: L-Homoserine => O-Phospho-L-homoserine. Reaction R01771. No gene is listed for this step.
7) O-Phospho-L-homoserine => L-Cystathionine. Reaction R13363. No gene is listed for this step.
8) L-Cystathionine => L-Homocysteine. L-Cystathionine + H2O <=> L-Homocysteine + Ammonia + Pyruvate (R01286, EC 4.4.1.13). Catalysed by cysteine-S-conjugate beta-lyase: metC (CWS35_25370).
9) L-Homocysteine => L-Methionine. 5-Methyltetrahydrofolate + L-Homocysteine <=> Tetrahydrofolate + L-Methionine (R00946, EC 2.1.1.13). Catalysed by 5-methyltetrahydrofolate--homocysteine methyltransferase: CWS35_02340. Alternatively: 5-Methyltetrahydropteroyltri-L-glutamate + L-Homocysteine <=> Tetrahydropteroyltri-L-glutamate + L-Methionine (R04405, EC 2.1.1.14). Catalysed by 5-methyltetrahydropteroyltriglutamate--homocysteine methyltransferase: CWS35_13415, CWS35_30050.

[Methionine degradation (module M00035, partly present)]
1) L-Methionine => S-Adenosyl-L-methionine. Orthophosphate + Diphosphate + S-Adenosyl-L-methionine <=> ATP + L-Methionine + H2O (R00177, EC 2.5.1.6). Catalysed by S-adenosylmethionine synthetase: CWS35_31625.
2) S-Adenosyl-L-methionine => S-Adenosyl-L-homocysteine. Reaction R04858. No gene is listed for this step.
3) S-Adenosyl-L-homocysteine => L-Homocysteine. S-Adenosyl-L-homocysteine + H2O <=> Adenosine + L-Homocysteine (R00192, EC 3.13.2.1). Catalysed by adenosylhomocysteinase: CWS35_31620.
4) L-Serine + L-Homocysteine => L-Cystathionine. Reaction R01290. No gene is listed for this step.

[Further reactions]
  5-Methylthio-D-ribose => S-Methyl-5-thio-D-ribose 1-phosphate. ATP + 5-Methylthio-D-ribose <=> ADP + S-Methyl-5-thio-D-ribose 1-phosphate (R04143, EC 2.7.1.100). Catalysed by 5-methylthioribose kinase: CWS35_25995.
  5'-Methylthioadenosine => S-Methyl-5-thio-D-ribose 1-phosphate. 5'-Methylthioadenosine + Orthophosphate <=> Adenine + S-Methyl-5-thio-D-ribose 1-phosphate (R01402, EC 2.4.2.28). Catalysed by 5'-methylthioadenosine phosphorylase: CWS35_31940; purine-nucleoside/S-methyl-5'-thioadenosine phosphorylase / adenosine deaminase: CWS35_36900.
  S-Methyl-5-thio-D-ribose 1-phosphate <=> S-Methyl-5-thio-D-ribulose 1-phosphate (R04420, EC 5.3.1.23). Catalysed by methylthioribose-1-phosphate isomerase: mtnA (CWS35_31935).
  L-Methionine => Methanethiol. L-Methionine + H2O <=> Methanethiol + Ammonia + 2-Oxobutanoate (R00654, EC 4.4.1.11). Catalysed by methionine-gamma-lyase: CWS35_22870.
  Methanethiol => L-Methionine. O-Acetyl-L-homoserine + Methanethiol <=> L-Methionine + Acetate (R00651, EC 2.5.1.49). Catalysed by O-acetylhomoserine (thiol)-lyase: CWS35_13145, CWS35_16925, CWS35_26400.
  S-Adenosyl-L-methionine => N-Acyl-L-homoserine lactone + 5'-Methylthioadenosine. Acyl-[acyl-carrier protein] + S-Adenosyl-L-methionine <=> Acyl-carrier protein + 5'-Methylthioadenosine + N-Acyl-L-homoserine lactone (R08940, EC 2.3.1.184). Catalysed by acyl homoserine lactone synthase: CWS35_28820, CWS35_32080.
  L-Homoserine => O-Acetyl-L-homoserine. Acetyl-CoA + L-Homoserine <=> CoA + O-Acetyl-L-homoserine (R01776, EC 2.3.1.31). Catalysed by homoserine O-acetyltransferase/O-succinyltransferase: CWS35_05250, CWS35_08550, CWS35_11575, CWS35_12340, CWS35_14715, CWS35_19875; homoserine O-succinyltransferase/O-acetyltransferase: CWS35_04100.
  O-Acetyl-L-homoserine => L-Homocysteine. O-Acetyl-L-homoserine + Hydrogen sulfide <=> L-Homocysteine + Acetate (R01287, EC 2.5.1.49). Catalysed by O-acetylhomoserine (thiol)-lyase: CWS35_13145, CWS35_16925, CWS35_26400.
  O-Acetyl-L-homoserine => L-Homocysteine. O-Acetyl-L-homoserine + Thiosulfate + Thioredoxin + H+ <=> L-Homocysteine + Sulfite + Thioredoxin disulfide + Acetate (R02026). Catalysed by O-acetylhomoserine (thiol)-lyase: CWS35_13145, CWS35_16925, CWS35_26400.
  2-Oxobutanoate <=> (S)-2-Aminobutanoate. (S)-2-Aminobutanoate + 2-Oxoglutarate <=> 2-Oxobutanoate + L-Glutamate (R10991, EC 2.6.1.42). Catalysed by branched-chain amino acid aminotransferase: CWS35_36960.
  O-Succinyl-L-homoserine => L-Homocysteine. O-Succinyl-L-homoserine + Hydrogen sulfide <=> L-Homocysteine + Succinate (R01288, EC 2.5.1.-). Catalysed by O-succinylhomoserine sulfhydrylase: CWS35_02850.
  L-Cysteine <=> Pyruvate. L-Cysteine + H2O <=> Hydrogen sulfide + Pyruvate + Ammonia (R00782, EC 4.4.1.13, 4.4.1.28). Catalysed by cysteine-S-conjugate beta-lyase: metC; L-cysteine desulfidase: CWS35_16325.
  3-Sulfino-L-alanine => 3-Sulfinylpyruvate. 3-Sulfino-L-alanine + 2-Oxoglutarate <=> 3-Sulfinylpyruvate + L-Glutamate (R02619, EC 2.6.1.1). Catalysed by aspartate aminotransferase: CWS35_01455, CWS35_12490.
  Mercaptopyruvate => Pyruvate. Mercaptopyruvate + Thioredoxin <=> Hydrogen sulfide + Pyruvate + Thioredoxin disulfide (R03105, EC 2.8.1.2). Catalysed by thiosulfate/3-mercaptopyruvate sulfurtransferase: CWS35_04545, CWS35_14610, CWS35_30695.
  L-Cysteine <=> Mercaptopyruvate. L-Cysteine + 2-Oxoglutarate <=> Mercaptopyruvate + Glutamate (R00896, EC 2.6.1.1). Catalysed by aspartate aminotransferase: CWS35_01455, CWS35_12490.
  L-Cysteate <=> 3-Sulfopyruvate. L-Cysteate + 2-Oxoglutarate <=> 3-Sulfopyruvate + L-Glutamate (R02433, EC 2.6.1.1). Catalysed by aspartate aminotransferase: CWS35_01455, CWS35_12490.
  L-Cystine => Thiocysteine. L-Cystine + H2O <=> Pyruvate + Ammonia + Thiocysteine (R02408, EC 4.4.1.13). Catalysed by cysteine-S-conjugate beta-lyase: metC.
  L-Serine => Dehydroalanine. L-Serine <=> Dehydroalanine + H2O (R00590, EC 4.3.1.17). Catalysed by L-serine dehydratase: CWS35_32010.
  O-Phospho-L-serine <=> 3-Phosphonooxypyruvate. O-Phospho-L-serine + 2-Oxoglutarate <=> 3-Phosphonooxypyruvate + L-Glutamate (R04173, EC 2.6.1.52). Catalysed by phosphoserine aminotransferase: CWS35_12585.
  3-Phosphonooxypyruvate <=> 3-Phospho-D-glycerate. 3-Phospho-D-glycerate + NAD+ <=> 3-Phosphonooxypyruvate + NADH + H+ (R01513, EC 1.1.1.95). Catalysed by D-3-phosphoglycerate dehydrogenase / 2-oxoglutarate reductase: CWS35_12590, CWS35_12715, CWS35_13875, CWS35_17825, CWS35_19310, CWS35_24460, CWS35_33315, CWS35_34695.
  O-Phospho-L-serine => L-Cysteine. O-Phospho-L-serine + Hydrogen sulfide <=> L-Cysteine + Orthophosphate (R07274, EC 2.5.1.47). Catalysed by cysteine synthase: CWS35_20205, cysK, CWS35_25345, CWS35_33880.
  1-Aminocyclopropane-1-carboxylate => 2-Oxobutanoate. 1-Aminocyclopropane-1-carboxylate + H2O <=> 2-Oxobutanoate + Ammonia (R00997, EC 3.5.99.7). Catalysed by 1-aminocyclopropane-1-carboxylate deaminase: CWS35_08710.
  (2R)-3-Sulfolactate <=> 3-Sulfopyruvate. (2R)-3-Sulfolactate + NAD+ <=> 3-Sulfopyruvate + NADH + H+ (R07136, EC 1.1.1.37). Catalysed by malate dehydrogenase: mdh (CWS35_07155).

[Modules complete in this genome]
  Cysteine biosynthesis, serine => cysteine (M00021)
